# Monobactam biosynthesis - Enterobacter sp. YSU
KEGG pathway enty00261
Organism: Enterobacter sp. YSU (Prokaryotes > Bacteria > Enterobacteria > Enterobacter)
The steps and any description are KEGG's general ones. This genome's genes are matched to them by orthology.
Only part of this genome's gene assignments is listed here.
Class: Metabolism > Biosynthesis of other secondary metabolites

[Reactions]
- L-Aspartate => 4-Phospho-L-aspartate. ATP + L-Aspartate <=> ADP + 4-Phospho-L-aspartate (R00480, EC 2.7.2.4). Catalysed by aspartate kinase: lysC (H2Z33_06335); bifunctional aspartokinase / homoserine dehydrogenase 1: thrA (H2Z33_04680).
- Sulfate => Adenylyl sulfate. ATP + Sulfate <=> Diphosphate + Adenylyl sulfate (R00529, EC 2.7.7.4). Catalysed by sulfate adenylyltransferase subunit 1: cysN (H2Z33_13525); sulfate adenylyltransferase subunit 2: cysD (H2Z33_13520).
- Pyruvate + L-Aspartate 4-semialdehyde => (2S,4S)-4-Hydroxy-2,3,4,5-tetrahydrodipicolinate. L-Aspartate 4-semialdehyde + Pyruvate <=> (2S,4S)-4-Hydroxy-2,3,4,5-tetrahydrodipicolinate + H2O (R10147, EC 4.3.3.7). Catalysed by 4-hydroxy-tetrahydrodipicolinate synthase: H2Z33_20865.
- (2S,4S)-4-Hydroxy-2,3,4,5-tetrahydrodipicolinate => 2,3,4,5-Tetrahydrodipicolinate. 2,3,4,5-Tetrahydrodipicolinate + NAD+ + H2O <=> (2S,4S)-4-Hydroxy-2,3,4,5-tetrahydrodipicolinate + NADH + H+ (R04198, EC 1.17.1.8). Catalysed by 4-hydroxy-tetrahydrodipicolinate reductase: dapB (H2Z33_04540).
- (2S,4S)-4-Hydroxy-2,3,4,5-tetrahydrodipicolinate => 2,3,4,5-Tetrahydrodipicolinate. 2,3,4,5-Tetrahydrodipicolinate + NADP+ + H2O <=> (2S,4S)-4-Hydroxy-2,3,4,5-tetrahydrodipicolinate + NADPH + H+ (R04199, EC 1.17.1.8). Catalysed by 4-hydroxy-tetrahydrodipicolinate reductase: dapB.

[Other genes on the map]
- asd (H2Z33_09875): aspartate-semialdehyde dehydrogenase [K00133; EC 1.2.1.11]
